Metabolic pathways - Acutalibacter muris (part 4 of 4)
KEGG pathway amur01100
Organism: Acutalibacter muris (Prokaryotes > Bacteria > Clostridia > Acutalibacter)
The steps and any description are KEGG's general ones. This genome's genes are matched to them by orthology.

Further reactions
* Undecaprenyl-diphospho-N-acetylmuramoyl-L-alanyl-D-glutamyl-meso-2,6-diaminopimeloyl-D-alanyl-D-alanine <=> Undecaprenyl-diphospho-N-acetylmuramoyl-(N-acetylglucosamine)-L-alanyl-D-glutamyl-meso-2,6-diaminopimeloyl-D-alanyl-D-alanine. Undecaprenyl-diphospho-N-acetylmuramoyl-L-alanyl-D-glutamyl-meso-2,6-diaminopimeloyl-D-alanyl-D-alanine + UDP-N-acetyl-alpha-D-glucosamine <=> Undecaprenyl-diphospho-N-acetylmuramoyl-(N-acetylglucosamine)-L-alanyl-D-glutamyl-meso-2,6-diaminopimeloyl-D-alanyl-D-alanine + UDP (R05032, EC 2.4.1.227). Catalysed by UDP-N-acetylglucosamine--N-acetylmuramyl-(pentapeptide) pyrophosphoryl-undecaprenol N-acetylglucosamine transferase: ADH66_13785.
* Sucrose <=> D-Glucose + D-Fructose. Sucrose + H2O <=> D-Fructose + D-Glucose (R00801, EC 3.2.1.26). Catalysed by beta-fructofuranosidase: ADH66_05485.
* Sucrose <=> D-Glucose 1-phosphate. Sucrose + Orthophosphate <=> D-Fructose + D-Glucose 1-phosphate (R00803, EC 2.4.1.7). Catalysed by sucrose phosphorylase: ADH66_16090.
* Cellobiose <=> D-Glucose. Cellobiose + H2O <=> 2 D-Glucose (R00306, EC 3.2.1.21). Catalysed by beta-glucosidase: ADH66_02435, ADH66_11300, ADH66_13945.
* Cellulose <=> Cellodextrin. Cellulose + H2O <=> Cellulose + Cellodextrin (R11307, EC 3.2.1.4). Catalysed by endoglucanase: ADH66_12235.
* Cellodextrin <=> Cellobiose. Cellodextrin + (n-2) H2O <=> (n-2) D-Glucose + Cellobiose (R02887, EC 3.2.1.21). Catalysed by beta-glucosidase: ADH66_02435, ADH66_11300, ADH66_13945.
* Cellodextrin <=> Cellobiose (R11308, EC 3.2.1.4). Catalysed by endoglucanase: ADH66_12235.
* beta-D-Glucoside <=> D-Glucose. beta-D-Glucoside + H2O <=> D-Glucose + ROH (R03527, EC 3.2.1.21). Catalysed by beta-glucosidase: ADH66_02435, ADH66_11300, ADH66_13945.
* L-Xylulose <=> L-Xylulose 1-phosphate. ATP + L-Xylulose <=> ADP + L-Xylulose 1-phosphate (R01902, EC 2.7.1.5). Catalysed by rhamnulokinase: ADH66_17550.
* L-Xylulose 1-phosphate <=> Glycolaldehyde. L-Xylulose 1-phosphate <=> Glycerone phosphate + Glycolaldehyde (R01785, EC 4.1.2.19). Catalysed by rhamnulose-1-phosphate aldolase: ADH66_17560.
* L-Arabinose <=> L-Ribulose (R01761, EC 5.3.1.4). Catalysed by L-arabinose isomerase: ADH66_17555.
* Nicotinate D-ribonucleotide <=> Nicotinate. Nicotinate D-ribonucleotide + Diphosphate + ADP + Orthophosphate <=> Nicotinate + 5-Phospho-alpha-D-ribose 1-diphosphate + ATP + H2O + H+ (R01724, EC 6.3.4.21). Catalysed by nicotinate phosphoribosyltransferase: ADH66_08590.
* Nicotinate D-ribonucleotide <=> Nicotinate D-ribonucleoside. Nicotinate D-ribonucleotide + H2O <=> Nicotinate D-ribonucleoside + Orthophosphate (R03346, EC 3.1.3.5). Catalysed by 5'/3'-nucleotidase: ADH66_14475.
* Nicotinate D-ribonucleoside <=> Nicotinate. Nicotinate D-ribonucleoside + Orthophosphate <=> Nicotinate + alpha-D-Ribose 1-phosphate + H+ (R02295, EC 2.4.2.1). Catalysed by purine-nucleoside phosphorylase: ADH66_12270.
* NAD+ <=> NADP+. ATP + NAD+ <=> ADP + NADP+ (R00104, EC 2.7.1.23). Catalysed by NAD+ kinase: ADH66_10310.
* NAD+ <=> Nicotinamide. NAD+ + Histone N6-acetyl-L-lysine + H2O <=> Nicotinamide + Histone-L-lysine + O-Acetyl-ADP-ribose + H+ (R10633, EC 2.3.1.286). Catalysed by NAD-dependent protein deacetylase/lipoamidase: ADH66_01925.
* NAD+ <=> Nicotinamide. NAD+ + Protein N6-acetyl-L-lysine + H2O <=> Nicotinamide + Protein lysine + O-Acetyl-ADP-ribose + H+ (R10634, EC 2.3.1.286). Catalysed by NAD-dependent protein deacetylase/lipoamidase: ADH66_01925.
* dGDP <=> dGTP. dGTP + Pyruvate <=> dGDP + Phosphoenolpyruvate (R01858, EC 2.7.1.40). Catalysed by pyruvate kinase: ADH66_00735.
* dGDP <=> dGMP. ATP + dGMP <=> ADP + dGDP (R02090, EC 2.7.4.8). Catalysed by guanylate kinase: ADH66_06605.
* dCDP <=> dCMP. ATP + dCMP <=> ADP + dCDP (R01665, EC 2.7.4.25). Catalysed by CMP/dCMP kinase: ADH66_00505.
* L-Alanine <=> D-Alanine (R00401, EC 5.1.1.1). Catalysed by alanine racemase: ADH66_00830.
* Indole <=> L-Tryptophan. L-Serine + Indole <=> L-Tryptophan + H2O (R00674, EC 4.2.1.20). Catalysed by tryptophan synthase beta chain: ADH66_02780.
* Pyridoxamine phosphate <=> Pyridoxamine. ATP + Pyridoxamine <=> ADP + Pyridoxamine phosphate (R02493, EC 2.7.1.35). Catalysed by pyridoxine kinase: ADH66_06425.
* O-Phospho-L-serine <=> L-Cysteine. O-Phospho-L-serine + Hydrogen sulfide <=> L-Cysteine + Orthophosphate (R07274, EC 2.5.1.47). Catalysed by cysteine synthase: ADH66_00660.
* Thiamine <=> 5-(2-Hydroxyethyl)-4-methylthiazole + 4-Amino-5-hydroxymethyl-2-methylpyrimidine. Thiamine + H2O <=> 4-Amino-5-hydroxymethyl-2-methylpyrimidine + 5-(2-Hydroxyethyl)-4-methylthiazole + H+ (R02133, EC 3.5.99.2). Catalysed by thiaminase (transcriptional activator TenA): ADH66_10185.
* 4-Amino-5-aminomethyl-2-methylpyrimidine <=> 4-Amino-5-hydroxymethyl-2-methylpyrimidine. 4-Amino-5-aminomethyl-2-methylpyrimidine + H2O <=> 4-Amino-5-hydroxymethyl-2-methylpyrimidine + Ammonia (R09993, EC 3.5.99.2). Catalysed by thiaminase (transcriptional activator TenA): ADH66_10185.
* Thymine <=> Thymidine. Thymidine + Orthophosphate <=> Thymine + 2-Deoxy-D-ribose 1-phosphate (R01570, EC 2.4.2.2). Catalysed by pyrimidine-nucleoside phosphorylase: ADH66_01940.
* dTTP <=> dTMP. dTTP + H2O <=> dTMP + Diphosphate (R11323, EC 3.6.1.-). Catalysed by nucleoside triphosphate pyrophosphatase: ADH66_09345.
* Thymidine <=> dTMP. dTMP + H2O <=> Thymidine + Orthophosphate (R01569, EC 3.1.3.5, 3.1.3.89). Catalysed by 5'/3'-nucleotidase: ADH66_14475; 5'-deoxynucleotidase: ADH66_14925.
* Biotin <=> Biotinyl-5'-AMP. ATP + Biotin <=> Diphosphate + Biotinyl-5'-AMP (R01074, EC 6.3.4.15). Catalysed by BirA family transcriptional regulator, biotin operon repressor / biotin---[acetyl-CoA-carboxylase] ligase: ADH66_08030.
* Biotinyl-5'-AMP <=> Holo-[carboxylase]. Biotinyl-5'-AMP + Apo-[carboxylase] <=> AMP + Holo-[carboxylase] (R05145, EC 6.3.4.15). Catalysed by BirA family transcriptional regulator, biotin operon repressor / biotin---[acetyl-CoA-carboxylase] ligase: ADH66_08030.
* Maltose <=> D-Glucose. Amylose + n D-Glucose <=> n Maltose (R05196, EC 2.4.1.25). Catalysed by 4-alpha-glucanotransferase: ADH66_02560.
* Naringenin 7-O-beta-D-glucoside <=> Naringin. Naringin + H2O <=> Naringenin 7-O-beta-D-glucoside + beta-L-Rhamnose (R13064, EC 3.2.1.40). Catalysed by alpha-L-rhamnosidase: ADH66_02360.
* Naringenin <=> Naringenin 7-O-beta-D-glucoside. Naringenin 7-O-beta-D-glucoside + H2O <=> Naringenin + beta-D-Glucose (R13081, EC 3.2.1.21). Catalysed by beta-glucosidase: ADH66_02435, ADH66_11300, ADH66_13945.
* (S)-4-Hydroxymandelonitrile <=> Dhurrin. Dhurrin + H2O <=> (S)-4-Hydroxymandelonitrile + beta-D-Glucose (R10035, EC 3.2.1.21). Catalysed by beta-glucosidase: ADH66_02435, ADH66_11300, ADH66_13945.
* Propanoate <=> Propanoyl-CoA. ATP + Propanoate + CoA <=> AMP + Diphosphate + Propanoyl-CoA (R00925, EC 6.2.1.1). Catalysed by acetyl-CoA synthetase: ADH66_19270.
* Propanoate <=> Propanoyl phosphate. ATP + Propanoate <=> ADP + Propanoyl phosphate (R01353, EC 2.7.2.1). Catalysed by acetate kinase: ADH66_02710.
* D-Tagatose 6-phosphate <=> D-Tagatose 1,6-bisphosphate. D-Tagatose 6-phosphate + ATP <=> D-Tagatose 1,6-bisphosphate + ADP (R03236, EC 2.7.1.11). Catalysed by 6-phosphofructokinase 1: ADH66_09365; ATP-dependent phosphofructokinase / diphosphate-dependent phosphofructokinase: ADH66_08435.
* D-Tagatose 6-phosphate <=> D-Tagatose 1,6-bisphosphate. CTP + D-Tagatose 6-phosphate <=> CDP + D-Tagatose 1,6-bisphosphate (R03237, EC 2.7.1.11). Catalysed by 6-phosphofructokinase 1: ADH66_09365.
* D-Tagatose 6-phosphate <=> D-Tagatose 1,6-bisphosphate. UTP + D-Tagatose 6-phosphate <=> UDP + D-Tagatose 1,6-bisphosphate (R03238, EC 2.7.1.11). Catalysed by 6-phosphofructokinase 1: ADH66_09365.
* D-Tagatose 6-phosphate <=> D-Tagatose 1,6-bisphosphate. ITP + D-Tagatose 6-phosphate <=> IDP + D-Tagatose 1,6-bisphosphate (R03239, EC 2.7.1.11). Catalysed by 6-phosphofructokinase 1: ADH66_09365.
* Putrescine <=> N-Acetylputrescine. Acetyl-CoA + Putrescine <=> CoA + N-Acetylputrescine (R01154, EC 2.3.1.57). Catalysed by diamine N-acetyltransferase: ADH66_04585, ADH66_16235.
* 3,4-Dihydroxymandelaldehyde <=> 3,4-Dihydroxyphenylethyleneglycol. 3,4-Dihydroxyphenylethyleneglycol + NAD+ <=> 3,4-Dihydroxymandelaldehyde + NADH + H+ (R04880, EC 1.1.1.1). Catalysed by acetaldehyde dehydrogenase / alcohol dehydrogenase: ADH66_04705.
* 3'-Phosphoadenylyl sulfate <=> Adenylyl sulfate. 3'-Phosphoadenylyl sulfate + H2O <=> Adenylyl sulfate + Orthophosphate (R00508, EC 3.1.3.7). Catalysed by bifunctional oligoribonuclease and PAP phosphatase NrnA: ADH66_18615.
* D-Galactose <=> D-Tagatose (R13545, EC 5.3.1.4). Catalysed by L-arabinose isomerase: ADH66_17555.
* Arabinan <=> L-Arabinose. Arabinan + H2O <=> Arabinan + L-Arabinose (R01762, EC 3.2.1.55). Catalysed by alpha-L-arabinofuranosidase: ADH66_00110, ADH66_01205, ADH66_05465.
* Lactose <=> alpha-D-Glucose + D-Galactose. Lactose + H2O <=> alpha-D-Glucose + D-Galactose (R01678, EC 3.2.1.23). Catalysed by beta-galactosidase: ADH66_02385, ADH66_02520, ADH66_08810.
* Raffinose <=> Sucrose. Raffinose + H2O <=> D-Galactose + Sucrose (R01103, EC 3.2.1.22). Catalysed by alpha-galactosidase: ADH66_12280; alpha-galactosidase: ADH66_00745.
* Raffinose <=> Melibiose. Raffinose + H2O <=> Melibiose + D-Fructose (R02410, EC 3.2.1.26). Catalysed by beta-fructofuranosidase: ADH66_05485.
* Melibiose <=> D-Glucose. Melibiose + H2O <=> D-Galactose + D-Glucose (R01101, EC 3.2.1.22). Catalysed by alpha-galactosidase: ADH66_12280; alpha-galactosidase: ADH66_00745.
* Stachyose <=> D-Gal alpha 1->6D-Gal alpha 1->6D-Glucose. Stachyose + H2O <=> D-Gal alpha 1->6D-Gal alpha 1->6D-Glucose + D-Fructose (R03635, EC 3.2.1.26). Catalysed by beta-fructofuranosidase: ADH66_05485.
* D-Gal alpha 1->6D-Gal alpha 1->6D-Glucose <=> D-Galactose. D-Gal alpha 1->6D-Gal alpha 1->6D-Glucose + H2O <=> D-Galactose + Melibiose (R05549, EC 3.2.1.22). Catalysed by alpha-galactosidase: ADH66_12280; alpha-galactosidase: ADH66_00745.
* Raffinose <=> Stachyose. Stachyose + H2O <=> Raffinose + D-Galactose (R03634, EC 3.2.1.22). Catalysed by alpha-galactosidase: ADH66_12280; alpha-galactosidase: ADH66_00745.
* sn-Glycerol 3-phosphate <=> Glycerone phosphate. sn-Glycerol 3-phosphate + NAD+ <=> Glycerone phosphate + NADH + H+ (R00842, EC 1.1.1.94). Catalysed by glycerol-3-phosphate dehydrogenase (NAD(P)+): gpsA (ADH66_16610).
* sn-Glycerol 3-phosphate <=> Glycerone phosphate. sn-Glycerol 3-phosphate + NADP+ <=> Glycerone phosphate + NADPH + H+ (R00844, EC 1.1.1.94). Catalysed by glycerol-3-phosphate dehydrogenase (NAD(P)+): gpsA.
* sn-Glycerol 3-phosphate <=> Glycerol. ATP + Glycerol <=> ADP + sn-Glycerol 3-phosphate (R00847, EC 2.7.1.30). Catalysed by glycerol kinase: ADH66_03015, ADH66_13205.
* sn-Glycerol 3-phosphate <=> Glycerone phosphate. sn-Glycerol 3-phosphate + FAD <=> Glycerone phosphate + FADH2 (R00848, EC 1.1.5.3). Catalysed by glycerol-3-phosphate dehydrogenase: ADH66_00415.
* sn-Glycerol 3-phosphate <=> 1-Acyl-sn-glycerol 3-phosphate. Acyl phosphate + sn-Glycerol 3-phosphate <=> 1-Acyl-sn-glycerol 3-phosphate + Orthophosphate (R12241, EC 2.3.1.275). Catalysed by acyl phosphate:glycerol-3-phosphate acyltransferase: ADH66_04255.
* 1,2-Diacyl-sn-glycerol <=> Phosphatidate. ATP + 1,2-Diacyl-sn-glycerol <=> ADP + Phosphatidate (R02240, EC 2.7.1.107). Catalysed by diacylglycerol kinase (ATP): ADH66_00460.
* 1,2-Diacyl-sn-glycerol <=> 3-D-Glucosyl-1,2-diacylglycerol. UDP-glucose + 1,2-Diacyl-sn-glycerol <=> UDP + 3-D-Glucosyl-1,2-diacylglycerol (R02689, EC 2.4.1.315). Catalysed by processive 1,2-diacylglycerol beta-glucosyltransferase: ADH66_01545.
* 3-D-Glucosyl-1,2-diacylglycerol <=> Diglucosyldiacylglycerol. 3-D-Glucosyl-1,2-diacylglycerol + UDP-glucose <=> Diglucosyldiacylglycerol + UDP (R04377, EC 2.4.1.315). Catalysed by processive 1,2-diacylglycerol beta-glucosyltransferase: ADH66_01545.
* Diglucosyldiacylglycerol <=> Glycerophosphoglycoglycerolipid. Phosphatidylglycerol + Diglucosyldiacylglycerol <=> 1,2-Diacyl-sn-glycerol + Glycerophosphoglycoglycerolipid (R05081, EC 2.7.8.20). Catalysed by lipoteichoic acid synthase: ADH66_04295.
* alpha-Kojibiosyldiacylglycerol <=> Glycerophosphoglycoglycerolipid. Phosphatidylglycerol + alpha-Kojibiosyldiacylglycerol <=> 1,2-Diacyl-sn-glycerol + Glycerophosphoglycoglycerolipid (R10849, EC 2.7.8.20). Catalysed by lipoteichoic acid synthase: ADH66_04295.
* N-Acetyl-D-glucosamine 6-phosphate <=> D-Glucosamine 6-phosphate. N-Acetyl-D-glucosamine 6-phosphate + H2O <=> D-Glucosamine 6-phosphate + Acetate (R02059, EC 3.5.1.25). Catalysed by N-acetylglucosamine-6-phosphate deacetylase: ADH66_01900.
* Ethylene glycol <=> Glycolaldehyde. Ethylene glycol + NAD+ <=> Glycolaldehyde + NADH + H+ (R01781, EC 1.1.1.77). Catalysed by lactaldehyde reductase: ADH66_17565.
* Taurocholate <=> Cholic acid. Taurocholate + H2O <=> Cholic acid + Taurine (R02797, EC 3.5.1.24). Catalysed by choloylglycine hydrolase: ADH66_02135.
* Glycocholate <=> Cholic acid. Glycocholate + H2O <=> Cholic acid + Glycine (R05835, EC 3.5.1.24). Catalysed by choloylglycine hydrolase: ADH66_02135.
* Lactosylceramide <=> Globotriaosylceramide. H2O + Globotriaosylceramide <=> D-Galactose + Lactosylceramide (R05961, EC 3.2.1.22). Catalysed by alpha-galactosidase: ADH66_12280; alpha-galactosidase: ADH66_00745.
* 5-Dehydro-4-deoxy-D-glucuronate <=> (4S)-4,6-Dihydroxy-2,5-dioxohexanoate (R04383, EC 5.3.1.17). Catalysed by 4-deoxy-L-threo-5-hexosulose-uronate ketol-isomerase: ADH66_02050.
* CDP-diacylglycerol <=> Phosphatidylglycerophosphate. CDP-diacylglycerol + sn-Glycerol 3-phosphate <=> CMP + Phosphatidylglycerophosphate (R01801, EC 2.7.8.5). Catalysed by CDP-diacylglycerol---glycerol-3-phosphate 3-phosphatidyltransferase: ADH66_00265.
* CDP-diacylglycerol + Phosphatidylglycerol <=> Cardiolipin. Phosphatidylglycerol + CDP-diacylglycerol <=> Cardiolipin + CMP (R02030, EC 2.7.8.41). Catalysed by cardiolipin synthase (CMP-forming): ADH66_17580.
* D-Glucose 6-phosphate <=> D-Glucose. ATP + D-Glucose <=> ADP + D-Glucose 6-phosphate (R00299, EC 2.7.1.2). Catalysed by glucokinase: ADH66_08615.
* D-Glucose 6-phosphate <=> D-Fructose 6-phosphate (R00771, EC 5.3.1.9). Catalysed by glucose-6-phosphate isomerase: ADH66_04220.
* Lactosylceramide <=> Glucosylceramide. Lactosylceramide + H2O <=> Glucosylceramide + D-Galactose (R03355, EC 3.2.1.23). Catalysed by beta-galactosidase: ADH66_02385, ADH66_02520, ADH66_08810.
* L-Fuculose 1-phosphate <=> Glycerone phosphate. L-Fuculose 1-phosphate <=> Glycerone phosphate + (S)-Lactaldehyde (R02262, EC 4.1.2.17). Catalysed by L-fuculose-phosphate aldolase: ADH66_04745.
* 4-Hydroxy-2-oxoglutarate <=> Glyoxylate. 4-Hydroxy-2-oxoglutarate <=> Pyruvate + Glyoxylate (R00470, EC 4.1.3.42). Catalysed by 2-dehydro-3-deoxyphosphogluconate aldolase / (4S)-4-hydroxy-2-oxoglutarate aldolase: ADH66_02085.
* L-Asparagine <=> L-Aspartate. ATP + L-Aspartate + Ammonia <=> AMP + Diphosphate + L-Asparagine (R00483, EC 6.3.1.1). Catalysed by aspartate--ammonia ligase: ADH66_16600.
* L-Asparagine <=> L-Aspartate. L-Asparagine + H2O <=> L-Aspartate + Ammonia (R00485, EC 3.5.1.1). Catalysed by L-asparaginase: ADH66_16570.
* L-Asparagine <=> L-Aspartate. ATP + L-Aspartate + L-Glutamine + H2O <=> AMP + Diphosphate + L-Asparagine + L-Glutamate (R00578, EC 6.3.5.4). Catalysed by asparagine synthase (glutamine-hydrolysing): ADH66_01185, ADH66_09305, ADH66_13110.
* ITP <=> IMP. ITP + H2O <=> IMP + Diphosphate (R00720, EC 3.6.1.66). Catalysed by XTP/dITP diphosphohydrolase: ADH66_14840.
* Ethanol <=> Acetaldehyde. Ethanol + NAD+ <=> Acetaldehyde + NADH + H+ (R00754, EC 1.1.1.1). Catalysed by acetaldehyde dehydrogenase / alcohol dehydrogenase: ADH66_04705.
* D-Sorbitol <=> D-Fructose. D-Sorbitol + NAD+ <=> D-Fructose + NADH + H+ (R00875, EC 1.1.1.14). Catalysed by L-iditol 2-dehydrogenase: ADH66_01625, ADH66_04715.
* D-Ribose <=> D-Ribose 5-phosphate. ATP + D-Ribose <=> ADP + D-Ribose 5-phosphate (R01051, EC 2.7.1.15). Catalysed by ribokinase: ADH66_08635.
* ADP-ribose <=> D-Ribose 5-phosphate. ADP-ribose + H2O <=> AMP + D-Ribose 5-phosphate (R01054, EC 3.6.1.13, 3.6.1.-). Catalysed by ADP-ribose diphosphatase: ADH66_00050.
* Butanal <=> Butanoyl-CoA. Butanal + CoA + NAD+ <=> Butanoyl-CoA + NADH + H+ (R01172, EC 1.2.1.10). Catalysed by acetaldehyde dehydrogenase / alcohol dehydrogenase: ADH66_04705.
* O-Acetyl-L-homoserine <=> L-Homocysteine. O-Acetyl-L-homoserine + Hydrogen sulfide <=> L-Homocysteine + Acetate (R01287, EC 2.5.1.49). Catalysed by O-acetylhomoserine (thiol)-lyase: ADH66_03005, ADH66_06445.
* 1,4-beta-D-Xylan <=> D-Xylose. D-Xylose + 1,4-beta-D-Xylan <=> 1,4-beta-D-Xylan + H2O (R01433, EC 3.2.1.37). Catalysed by xylan 1,4-beta-xylosidase: ADH66_01200.
* Deoxycytidine <=> dCMP. dCMP + H2O <=> Deoxycytidine + Orthophosphate (R01664, EC 3.1.3.5, 3.1.3.89). Catalysed by 5'/3'-nucleotidase: ADH66_14475; 5'-deoxynucleotidase: ADH66_14925.
* (R)-S-Lactoylglutathione <=> (R)-Lactate. (R)-S-Lactoylglutathione + H2O <=> Glutathione + (R)-Lactate (R01736, EC 3.1.2.6). Catalysed by hydroxyacylglutathione hydrolase: ADH66_07615, ADH66_15795.
* O-Acetyl-L-homoserine <=> L-Homoserine. Acetyl-CoA + L-Homoserine <=> CoA + O-Acetyl-L-homoserine (R01776, EC 2.3.1.31). Catalysed by homoserine O-succinyltransferase/O-acetyltransferase: ADH66_02855.
* O-Acetyl-L-homoserine <=> L-Homocysteine. O-Acetyl-L-homoserine + Thiosulfate + Thioredoxin + H+ <=> L-Homocysteine + Sulfite + Thioredoxin disulfide + Acetate (R02026). Catalysed by O-acetylhomoserine (thiol)-lyase: ADH66_03005, ADH66_06445.
* Propane-1,2-diol <=> (S)-Lactaldehyde. Propane-1,2-diol + NAD+ <=> (S)-Lactaldehyde + NADH + H+ (R02257, EC 1.1.1.77). Catalysed by lactaldehyde reductase: ADH66_17565.
* Nicotinamide-beta-riboside <=> Nicotinamide. Nicotinamide-beta-riboside + Orthophosphate <=> Nicotinamide + alpha-D-Ribose 1-phosphate (R02294, EC 2.4.2.1). Catalysed by purine-nucleoside phosphorylase: ADH66_12270.
* Nicotinamide-beta-riboside <=> Nicotinamide D-ribonucleotide. Nicotinamide D-ribonucleotide + H2O <=> Nicotinamide-beta-riboside + Orthophosphate (R02323, EC 3.1.3.5). Catalysed by 5'/3'-nucleotidase: ADH66_14475.
* Nicotinamide D-ribonucleotide <=> NAD+. ATP + Nicotinamide D-ribonucleotide <=> Diphosphate + NAD+ (R00137, EC 2.7.7.18). Catalysed by nicotinate-nucleotide adenylyltransferase: ADH66_14830.
* L-Rhamnulose <=> L-Rhamnulose 1-phosphate. ATP + L-Rhamnulose <=> ADP + L-Rhamnulose 1-phosphate (R03014, EC 2.7.1.5). Catalysed by rhamnulokinase: ADH66_17550.
* L-Rhamnulose 1-phosphate <=> Glycerone phosphate. L-Rhamnulose 1-phosphate <=> Glycerone phosphate + (S)-Lactaldehyde (R02263, EC 4.1.2.19). Catalysed by rhamnulose-1-phosphate aldolase: ADH66_17560.
* Deoxycytidine <=> Deoxyuridine. Deoxycytidine + H2O <=> Deoxyuridine + Ammonia (R02485, EC 3.5.4.5). Catalysed by cytidine deaminase: ADH66_01945, ADH66_13210.
* Deoxyuridine <=> dUMP. dUMP + H2O <=> Deoxyuridine + Orthophosphate (R02102, EC 3.1.3.5, 3.1.3.89). Catalysed by 5'/3'-nucleotidase: ADH66_14475; 5'-deoxynucleotidase: ADH66_14925.
* Deoxyuridine <=> Uracil. Deoxyuridine + Orthophosphate <=> Uracil + 2-Deoxy-D-ribose 1-phosphate (R02484, EC 2.4.2.2, 2.4.2.1). Catalysed by pyrimidine-nucleoside phosphorylase: ADH66_01940; purine-nucleoside phosphorylase: ADH66_12270.
* beta-D-Fructose 6-phosphate <=> alpha-D-Glucose 6-phosphate. alpha-D-Glucose 6-phosphate <=> beta-D-Fructose 6-phosphate (R02740, EC 5.3.1.9). Catalysed by glucose-6-phosphate isomerase: ADH66_04220.
* 2-Deoxy-D-ribose 1-phosphate <=> 2-Deoxy-D-ribose 5-phosphate (R02749, EC 5.4.2.7). Catalysed by phosphopentomutase: ADH66_12275.
* 2-Deoxy-D-ribose 5-phosphate <=> D-Glyceraldehyde 3-phosphate. 2-Deoxy-D-ribose 5-phosphate <=> D-Glyceraldehyde 3-phosphate + Acetaldehyde (R01066, EC 4.1.2.4). Catalysed by deoxyribose-phosphate aldolase: ADH66_08405.
* 2-Deoxy-D-ribose 5-phosphate <=> Deoxyribose. 2-Deoxy-D-ribose 5-phosphate + ADP <=> Deoxyribose + ATP (R02750, EC 2.7.1.15). Catalysed by ribokinase: ADH66_08635.
* 3-Oxoacyl-[acyl-carrier protein] <=> (3R)-3-Hydroxyacyl-[acyl-carrier protein]. (3R)-3-Hydroxyacyl-[acyl-carrier protein] + NADP+ <=> 3-Oxoacyl-[acyl-carrier protein] + NADPH + H+ (R02767, EC 1.1.1.100). Catalysed by 3-oxoacyl-[acyl-carrier protein] reductase: ADH66_00190, ADH66_00365.
* (3R)-3-Hydroxyacyl-[acyl-carrier protein] <=> trans-2,3-Dehydroacyl-[acyl-carrier protein]. (3R)-3-Hydroxyacyl-[acyl-carrier protein] <=> trans-2,3-Dehydroacyl-[acyl-carrier protein] + H2O (R10208, EC 4.2.1.59). Catalysed by 3-hydroxyacyl-[acyl-carrier-protein] dehydratase: ADH66_00175.
* UDP-N-acetylmuramoyl-L-alanine <=> UDP-N-acetylmuramoyl-L-alanyl-D-glutamate. ATP + UDP-N-acetylmuramoyl-L-alanine + D-Glutamate <=> ADP + Orthophosphate + UDP-N-acetylmuramoyl-L-alanyl-D-glutamate (R02783, EC 6.3.2.9). Catalysed by UDP-N-acetylmuramoylalanine--D-glutamate ligase: ADH66_01915.
* UDP-N-acetylmuramoyl-L-alanyl-gamma-D-glutamyl-L-lysine <=> UDPMurNAc(oyl-L-Ala-D-gamma-Glu-L-Lys-D-Ala-D-Ala). ATP + UDP-N-acetylmuramoyl-L-alanyl-gamma-D-glutamyl-L-lysine + D-Alanyl-D-alanine <=> ADP + Orthophosphate + UDPMurNAc(oyl-L-Ala-D-gamma-Glu-L-Lys-D-Ala-D-Ala) (R04573, EC 6.3.2.10). Catalysed by UDP-N-acetylmuramoyl-tripeptide--D-alanyl-D-alanine ligase: ADH66_01850.
* UDPMurNAc(oyl-L-Ala-D-gamma-Glu-L-Lys-D-Ala-D-Ala) <=> MurAc(oyl-L-Ala-D-gamma-Glu-L-Lys-D-Ala-D-Ala)-diphospho-undecaprenol. UDPMurNAc(oyl-L-Ala-D-gamma-Glu-L-Lys-D-Ala-D-Ala) + di-trans,poly-cis-Undecaprenyl phosphate <=> UMP + MurAc(oyl-L-Ala-D-gamma-Glu-L-Lys-D-Ala-D-Ala)-diphospho-undecaprenol (R05629, EC 2.7.8.13). Catalysed by phospho-N-acetylmuramoyl-pentapeptide-transferase: ADH66_13795.
* MurAc(oyl-L-Ala-D-gamma-Glu-L-Lys-D-Ala-D-Ala)-diphospho-undecaprenol <=> Undecaprenyl-diphospho-N-acetylmuramoyl-(N-acetylglucosamine)-L-alanyl-gamma-D-glutamyl-L-lysyl-D-alanyl-D-alanine. MurAc(oyl-L-Ala-D-gamma-Glu-L-Lys-D-Ala-D-Ala)-diphospho-undecaprenol + UDP-N-acetyl-alpha-D-glucosamine <=> Undecaprenyl-diphospho-N-acetylmuramoyl-(N-acetylglucosamine)-L-alanyl-gamma-D-glutamyl-L-lysyl-D-alanyl-D-alanine + UDP (R05662, EC 2.4.1.227). Catalysed by UDP-N-acetylglucosamine--N-acetylmuramyl-(pentapeptide) pyrophosphoryl-undecaprenol N-acetylglucosamine transferase: ADH66_13785.
* Undecaprenyl-diphospho-N-acetylmuramoyl-(N-acetylglucosamine)-L-alanyl-gamma-D-glutamyl-L-lysyl-D-alanyl-D-alanine <=> Undecaprenyl-diphospho-N-acetylmuramoyl-(N-acetylglucosamine)-L-alanyl-D-isoglutaminyl-L-lysyl-D-alanyl-D-alanine. ATP + Undecaprenyl-diphospho-N-acetylmuramoyl-(N-acetylglucosamine)-L-alanyl-gamma-D-glutamyl-L-lysyl-D-alanyl-D-alanine + Ammonia <=> ADP + Orthophosphate + Undecaprenyl-diphospho-N-acetylmuramoyl-(N-acetylglucosamine)-L-alanyl-D-isoglutaminyl-L-lysyl-D-alanyl-D-alanine (R05030, EC 6.3.5.13). Catalysed by lipid II isoglutaminyl synthase (glutamine-hydrolysing): ADH66_18535; lipid II isoglutaminyl synthase (glutamine-hydrolysing): ADH66_18530.
* XTP <=> Xanthosine 5'-phosphate. XTP + H2O <=> Xanthosine 5'-phosphate + Diphosphate (R02720, EC 3.6.1.66). Catalysed by XTP/dITP diphosphohydrolase: ADH66_14840.
* Pantetheine <=> Pantetheine 4'-phosphate. ATP + Pantetheine <=> ADP + Pantetheine 4'-phosphate (R02971, EC 2.7.1.33). Catalysed by type III pantothenate kinase: ADH66_04650.
* 3-Mercaptolactate <=> Mercaptopyruvate. 3-Mercaptolactate + NAD+ <=> Mercaptopyruvate + NADH + H+ (R03104, EC 1.1.1.27). Catalysed by L-lactate dehydrogenase: ADH66_13880.
* UDP-N-acetylmuramoyl-L-alanine <=> UDP-N-acetylmuramate. ATP + UDP-N-acetylmuramate + L-Alanine <=> ADP + Orthophosphate + UDP-N-acetylmuramoyl-L-alanine (R03193, EC 6.3.2.8). Catalysed by UDP-N-acetylmuramate--alanine ligase: ADH66_08480.
* 2-Carboxy-2,5-dihydro-5-oxofuran-2-acetate <=> 2-Oxo-2,3-dihydrofuran-5-acetate. 2-Carboxy-2,5-dihydro-5-oxofuran-2-acetate <=> 2-Oxo-2,3-dihydrofuran-5-acetate + CO2 (R03470, EC 4.1.1.44). Catalysed by 4-carboxymuconolactone decarboxylase: ADH66_10410, ADH66_10475.
* 2',3'-Cyclic AMP <=> 3'-AMP. 2',3'-Cyclic AMP + H2O <=> 3'-AMP (R03537, EC 3.1.4.16). Catalysed by 2',3'-cyclic-nucleotide 2'-phosphodiesterase: ADH66_18705.
* 3'-AMP <=> Adenosine. 3'-AMP + H2O <=> Adenosine + Orthophosphate (R01562, EC 3.1.3.6). Catalysed by 5'/3'-nucleotidase: ADH66_14475.
* 2',3'-Cyclic UMP <=> 3'-UMP. 2',3'-Cyclic UMP + H2O <=> 3'-UMP (R03538, EC 3.1.4.16). Catalysed by 2',3'-cyclic-nucleotide 2'-phosphodiesterase: ADH66_18705.
* 3'-UMP <=> Uridine. 3'-UMP + H2O <=> Uridine + Orthophosphate (R01877, EC 3.1.3.6). Catalysed by 5'/3'-nucleotidase: ADH66_14475.
* Carbamate <=> Carbamoyl phosphate. ATP + Carbamate <=> ADP + Carbamoyl phosphate (R01395, EC 6.3.5.5). Catalysed by carbamoyl-phosphate synthase large subunit: ADH66_13245, ADH66_15430; carbamoyl-phosphate synthase small subunit: ADH66_13250.
* D-Allose 6-phosphate <=> D-Allulose 6-phosphate (R09030, EC 5.3.1.6). Catalysed by ribose 5-phosphate isomerase B: ADH66_10350.
* Glutaminyl-tRNA <=> L-Glutamine. ATP + L-Glutamine + tRNA(Gln) <=> AMP + Diphosphate + Glutaminyl-tRNA (R03652, EC 6.1.1.18). Catalysed by glutaminyl-tRNA synthetase: ADH66_08640.
* 2',3'-Cyclic CMP <=> 3'-CMP. 2',3'-Cyclic CMP + H2O <=> 3'-CMP (R03929, EC 3.1.4.16). Catalysed by 2',3'-cyclic-nucleotide 2'-phosphodiesterase: ADH66_18705.
* 3'-CMP <=> Cytidine. 3'-CMP + H2O <=> Cytidine + Orthophosphate (R02370, EC 3.1.3.6). Catalysed by 5'/3'-nucleotidase: ADH66_14475.
* alpha-D-Galactosyl-(1->4)-beta-D-galactosyl-(1->4)-beta-D-glucosyl-(1<->1)-ceramide <=> Lactosylceramide. alpha-D-Galactosyl-(1->4)-beta-D-galactosyl-(1->4)-beta-D-glucosyl-(1<->1)-ceramide + H2O <=> D-Galactose + Lactosylceramide (R03618, EC 3.2.1.22). Catalysed by alpha-galactosidase: ADH66_12280; alpha-galactosidase: ADH66_00745.
* L-Selenocystathionine <=> Selenohomocysteine. L-Selenocystathionine + H2O <=> Selenohomocysteine + Ammonia + Pyruvate (R04941, EC 4.4.1.13). Catalysed by cysteine-S-conjugate beta-lyase: ADH66_05060.
* Selenohomocysteine <=> L-Selenomethionine. Selenohomocysteine + 5-Methyltetrahydropteroyltri-L-glutamate <=> L-Selenomethionine + Tetrahydropteroyltri-L-glutamate (R09365, EC 2.1.1.13). Catalysed by 5-methyltetrahydrofolate--homocysteine methyltransferase: ADH66_08970.
* L-Selenomethionine <=> Selenomethionyl-tRNA(Met). ATP + L-Selenomethionine + tRNA(Met) <=> AMP + Diphosphate + Selenomethionyl-tRNA(Met) (R04773, EC 6.1.1.10). Catalysed by methionyl-tRNA synthetase: ADH66_04125.
* 2',3'-Cyclic GMP <=> Guanosine 3'-phosphate. 2',3'-Cyclic GMP + H2O <=> Guanosine 3'-phosphate (R05135, EC 3.1.4.16). Catalysed by 2',3'-cyclic-nucleotide 2'-phosphodiesterase: ADH66_18705.
* Guanosine 3'-phosphate <=> Guanosine. Guanosine 3'-phosphate + H2O <=> Guanosine + Orthophosphate (R02148, EC 3.1.3.6). Catalysed by 5'/3'-nucleotidase: ADH66_14475.
* trans-3-Chloroallyl aldehyde <=> trans-3-Chloro-2-propene-1-ol. trans-3-Chloro-2-propene-1-ol + NAD+ <=> trans-3-Chloroallyl aldehyde + NADH + H+ (R05233, EC 1.1.1.1). Catalysed by acetaldehyde dehydrogenase / alcohol dehydrogenase: ADH66_04705.
* cis-3-Chloroallyl aldehyde <=> cis-3-Chloro-2-propene-1-ol. cis-3-Chloro-2-propene-1-ol + NAD+ <=> cis-3-Chloroallyl aldehyde + NADH + H+ (R05234, EC 1.1.1.1). Catalysed by acetaldehyde dehydrogenase / alcohol dehydrogenase: ADH66_04705.
* Chloroacetic acid <=> Glycolate. Chloroacetic acid + H2O <=> Glycolate + Hydrochloric acid (R05287, EC 3.8.1.2). Catalysed by 2-haloacid dehalogenase: ADH66_01520, ADH66_14785.
* cis-2-Chloro-4-carboxymethylenebut-2-en-1,4-olide <=> 2-Chloromaleylacetate. cis-2-Chloro-4-carboxymethylenebut-2-en-1,4-olide + H2O <=> 2-Chloromaleylacetate (R05511, EC 3.1.1.45). Catalysed by carboxymethylenebutenolidase: ADH66_18170.
* 4-Fluoromuconolactone <=> 2-Maleylacetate. 4-Fluoromuconolactone + H2O <=> 2-Maleylacetate + Hydrofluoric acid (R08121, EC 3.1.1.45). Catalysed by carboxymethylenebutenolidase: ADH66_18170.
* scyllo-Inositol <=> 2,4,6/3,5-Pentahydroxycyclohexanone. scyllo-Inositol + NADP+ <=> 2,4,6/3,5-Pentahydroxycyclohexanone + NADPH + H+ (R09954, EC 1.1.1.-). Catalysed by scyllo-inositol 2-dehydrogenase (NADP+): ADH66_08415.
* Linamarin <=> Acetone cyanohydrin. Linamarin + H2O <=> Acetone cyanohydrin + beta-D-Glucose (R10040, EC 3.2.1.21). Catalysed by beta-glucosidase: ADH66_02435, ADH66_11300, ADH66_13945.
* (S)-2-Aminobutanoate <=> 2-Oxobutanoate. (S)-2-Aminobutanoate + 2-Oxoglutarate <=> 2-Oxobutanoate + L-Glutamate (R10991, EC 2.6.1.42). Catalysed by branched-chain amino acid aminotransferase: ADH66_02575.
* Acyl-[acyl-carrier protein] <=> Acyl phosphate. Acyl-[acyl-carrier protein] + Orthophosphate <=> Acyl phosphate + Acyl-carrier protein (R12240, EC 2.3.1.274). Catalysed by phosphate acyltransferase: ADH66_14875.
* Daidzin <=> Daidzein. Daidzin + H2O <=> Daidzein + beta-D-Glucose (R13051, EC 3.2.1.21). Catalysed by beta-glucosidase: ADH66_02435, ADH66_11300, ADH66_13945.
* Acyl-[acyl-carrier protein] + Malonyl-[acyl-carrier protein] <=> 3-Oxoacyl-[acyl-carrier protein] + CO2 + Acyl-carrier protein (R02768, EC 2.3.1.179). Catalysed by 3-oxoacyl-[acyl-carrier-protein] synthase II: ADH66_00185.

Other genes on the map
* ADH66_01705: hypothetical protein [K02108]
* ADH66_01695: hypothetical protein [K02109]
* ADH66_01700: hypothetical protein [K02110]
* ADH66_01690: F0F1 ATP synthase subunit alpha [K02111; EC 7.1.2.2, 7.2.2.1]
* ADH66_01680: F0F1 ATP synthase subunit beta [K02112; EC 7.1.2.2, 7.2.2.1]
* ADH66_01675: ATP synthase F1 subunit epsilon [K02114]
* ADH66_01685: ATP synthase F1 subunit gamma [K02115]
* ADH66_01485: ATP synthase subunit A [K02117; EC 7.1.2.2, 7.2.2.1]
* ADH66_01490: V-type ATP synthase subunit B [K02118]
* ADH66_01475: V-type ATP synthase subunit C [K02119]
* ADH66_01495: V-type ATP synthase subunit D [K02120]
* ADH66_01470: hypothetical protein [K02121]
* ADH66_01480: V-type ATP synthase subunit F [K02122]
* ADH66_01460: V-type ATP synthase subunit I [K02123]
* ADH66_01465: permease [K02124]
* ADH66_03975: glucosamine-6-phosphate deaminase [K02564; EC 3.5.99.6]
* ADH66_01960: hypothetical protein [K05364]
* ADH66_06370: hypothetical protein [K05366; EC 2.4.99.28, 3.4.16.4]
* ADH66_14440: hypothetical protein [K05515; EC 3.4.16.4]
* ADH66_19240: hypothetical protein [K05515; EC 3.4.16.4]
* ADH66_04215: D-alanyl-D-alanine carboxypeptidase [K07258; EC 3.4.16.4]
* ADH66_04435: D-alanyl-D-alanine carboxypeptidase [K07258; EC 3.4.16.4]
* ADH66_17765: hypothetical protein [K07258; EC 3.4.16.4]
* ADH66_01105: D-Ala-D-Ala carboxypeptidase VanY [K07260; EC 3.4.17.14]
* ADH66_03055: hypothetical protein [K07260; EC 3.4.17.14]
* ADH66_08650: hypothetical protein [K07260; EC 3.4.17.14]
* ADH66_13800: hypothetical protein [K08384]

Modules complete in this genome
* Lysine biosynthesis, DAP aminotransferase pathway, aspartate => lysine (M00527)
* Valine/isoleucine biosynthesis, pyruvate => valine / 2-oxobutanoate => isoleucine (M00019)
* Cysteine biosynthesis, serine => cysteine (M00021)
* Ornithine biosynthesis, glutamate => ornithine (M00028)
* De novo pyrimidine biosynthesis, glutamine (+ PRPP) => UMP (M00051)
* C1-unit interconversion, prokaryotes (M00140)
* Citrate cycle, first carbon oxidation, oxaloacetate => 2-oxoglutarate (M00010)
* Glycolysis, core module involving three-carbon compounds (M00002)
* PRPP biosynthesis, ribose-5P => PRPP (M00005)
* Glycolysis (Embden-Meyerhof pathway), glucose => pyruvate (M00001)
* Proline biosynthesis, glutamate => proline (M00015)
* Threonine biosynthesis, aspartate => homoserine => threonine (M00018)
* UDP-Glc biosynthesis, Glc => UDP-Glc (M00549)
* Galactose degradation, Leloir pathway, galactose => alpha-D-glucose-1P (M00632)
* UDP-Gal biosynthesis, Gal => UDP-Gal (M00554)
* Isoleucine biosynthesis, threonine => 2-oxobutanoate => isoleucine (M00570)
* Leucine biosynthesis, 2-oxoisovalerate => 2-oxoisocaproate (M00432)
* Fatty acid biosynthesis, initiation (M00082)
* Fatty acid biosynthesis, elongation (M00083)
* Pyruvate oxidation, pyruvate => acetyl-CoA (M00307)
* Phosphatidylcholine (PC) biosynthesis, PE => PC (M00091)
* Arginine biosynthesis, ornithine => arginine (M00844)
* Glycogen biosynthesis, glucose-1P => glycogen/starch (M00854)
* UDP-GlcNAc biosynthesis, prokaryotes, Fru-6P => UDP-GlcNAc (M00909)
* Thiamine salvage pathway, HMP/HET => TMP (M00899)
* UDP-MurNAc biosynthesis, Fru-6P => UDP-MurNAc (M00995)

Related pathways
* Glycolysis / Gluconeogenesis; Citrate cycle (TCA cycle); Pentose phosphate pathway; Pentose and glucuronate interconversions; Fructose and mannose metabolism; Galactose metabolism; Fatty acid biosynthesis; Secondary bile acid biosynthesis; Oxidative phosphorylation; Arginine biosynthesis; Purine metabolism; Pyrimidine metabolism; Alanine, aspartate and glutamate metabolism; Glycine, serine and threonine metabolism; Monobactam biosynthesis; Cysteine and methionine metabolism; Valine, leucine and isoleucine degradation; Valine, leucine and isoleucine biosynthesis; Lysine biosynthesis; Arginine and proline metabolism; Carbapenem biosynthesis; Histidine metabolism; Tyrosine metabolism; Phenylalanine metabolism; Chlorocyclohexane and chlorobenzene degradation; Benzoate degradation; Fluorobenzoate degradation; Phenylalanine, tyrosine and tryptophan biosynthesis; Novobiocin biosynthesis; Taurine and hypotaurine metabolism; Selenocompound metabolism; Cyanoamino acid metabolism; D-Amino acid metabolism; Starch and sucrose metabolism; Other glycan degradation; Other types of O-glycan biosynthesis; Mannose type O-glycan biosynthesis; Amino sugar and nucleotide sugar metabolism; Streptomycin biosynthesis; Polyketide sugar unit biosynthesis; Acarbose and validamycin biosynthesis; Lipopolysaccharide biosynthesis; O-Antigen nucleotide sugar biosynthesis; Exopolysaccharide biosynthesis; Peptidoglycan biosynthesis; Teichoic acid biosynthesis; Glycerolipid metabolism; Inositol phosphate metabolism; Glycerophospholipid metabolism; Sphingolipid metabolism; Pyruvate metabolism; Toluene degradation; Chloroalkane and chloroalkene degradation; Naphthalene degradation; Glyoxylate and dicarboxylate metabolism; Propanoate metabolism; Butanoate metabolism; C5-Branched dibasic acid metabolism; One carbon pool by folate; Methane metabolism; Carbon fixation by Calvin cycle; Other carbon fixation pathways; Thiamine metabolism; Riboflavin metabolism; Vitamin B6 metabolism; Nicotinate and nicotinamide metabolism; Pantothenate and CoA biosynthesis; Biotin metabolism; Folate biosynthesis; Porphyrin metabolism; Terpenoid backbone biosynthesis; Nitrogen metabolism; Sulfur metabolism; Degradation of flavonoids; Biosynthesis of various plant secondary metabolites
